AGORA2 Bacillus cereus VD045: Nitrogen metabolism
Organism: Bacillus cereus VD045
3 reactions and 3 genes.

- Water + Nicotinamide adenine dinucleotide + Ammonium <-> 2 proton + Hydroxylamine + Nicotinamide adenine dinucleotide - reduced in the cytosol. NADH:hydroxylamine oxidoreductase, encoded by WP_002164474.1 or IIE_RS08040.
- Nicotinamide adenine dinucleotide - reduced + 2 Nitric oxide + 2 O2 -> proton + Nicotinamide adenine dinucleotide + 2 Nitrate in the cytosol. nitric oxide dioxygenase (EC 1.14.12.17), encoded by 1053225.3.3533_87.peg.
- Nicotinamide adenine dinucleotide phosphate - reduced + 2 Nitric oxide + 2 O2 -> proton + Nicotinamide adenine dinucleotide phosphate + 2 Nitrate in the cytosol. nitric oxide dioxygenase (EC 1.14.12.17), encoded by 1053225.3.3533_87.peg.